EMBL GEMs Lysinibacillus fusiformis RB 21: Pyruvate metabolism
Organism: Lysinibacillus fusiformis RB 21
6 reactions and 8 genes.
The model file names no subsystems; reactions are grouped by the subsystem or pathway that their identifiers have in BiGG, VMH, KEGG or MetaCyc, so a group may be only a fragment of its pathway.

1. Acetyl-CoA synthetase (ACS), EC 6.2.1.1
   Acetate + ATP + Coenzyme A -> Acetyl-CoA + AMP + Diphosphate  (cytosol)
   Genes: acsA [WP_036127315_1] or (mbcS [WP_036121533_1] and acsA [WP_036127315_1])

2. Acetaldehyde dehydrogenase (acetylating) (ACALD), EC 1.2.1.10
   Acetaldehyde + Coenzyme A + Nicotinamide adenine dinucleotide <-> Acetyl-CoA + H+ + Nicotinamide adenine dinucleotide - reduced  (cytosol)
   Genes: HR49_RS15590 [WP_052323426_1]

3. Succinyl-CoA:acetate CoA transferase (SUCOAACTr), EC 2.8.3.18
   Acetate + Succinyl-CoA <-> Acetyl-CoA + Succinate  (cytosol)
   Genes: HR49_RS21840 [WP_036122682_1]

4. D-Lactaldehyde NAD+ oxidoreductase (glutathione-formylating) (LALDO)
   Reduced glutathione + D-Lactaldehyde + Nicotinamide adenine dinucleotide <-> H+ + (R)-S-Lactoylglutathione + Nicotinamide adenine dinucleotide - reduced  (cytosol)
   Genes: HR49_RS12005 [WP_024361769_1]

5. Alcohol dehydrogenase  reverse rxn  acetaldehyde   ethanol (ALCD2ir), EC 1.1.1.71
   Acetaldehyde + H+ + Nicotinamide adenine dinucleotide - reduced -> Ethanol + Nicotinamide adenine dinucleotide  (cytosol)
   Genes: HR49_RS09615 [WP_036126712_1]

6. Alcohol dehydrogenase (ethanol) (ALCD2x), EC 1.1.1.71
   Ethanol + Nicotinamide adenine dinucleotide <-> Acetaldehyde + H+ + Nicotinamide adenine dinucleotide - reduced  (cytosol)
   Genes: HR49_RS12005 [WP_024361769_1] or HR49_RS06210 [WP_036119594_1] or HR49_RS17155 [WP_036124426_1] or HR49_RS09615 [WP_036126712_1]